Teichoic acid biosynthesis - Bacillus licheniformis DSM 13 = ATCC 14580
KEGG pathway bld00552
Organism: Bacillus licheniformis DSM 13 = ATCC 14580 (Prokaryotes > Bacteria > Bacilli > Bacillus)
The steps and any description are KEGG's general ones. This genome's genes are matched to them by orthology.
Class: Metabolism > Glycan biosynthesis and metabolism

Teichoic acids (TAs) are a class of cell surface glycopolymers found in the cell wall of Gram-positive bacteria. They are anionic polymers consisting of glycerol phosphate (GroP) or ribitol phosphate (RboP) repeat units linked by phosphodiester bonds. There are two types of teichoic acids: wall teichoic acid (WTA), which is attached to peptidoglycan by a disaccharide linkage unit, and lipoteichoic acid (LTA), which is attached to the plasma membrane by the Glc-DAG anchor. The repat units of both WTA and LTA may further be modified by glycosyl residues and/or D-alanine esters, generating structural variations.

Reactions:
  di-trans,poly-cis-Undecaprenyl diphosphate => di-trans,poly-cis-Undecaprenyl phosphate. di-trans,poly-cis-Undecaprenyl diphosphate + H2O <=> di-trans,poly-cis-Undecaprenyl phosphate + Orthophosphate (R05627, EC 3.6.1.27). Catalysed by undecaprenyl-diphosphatase: yubB1 (BLi01213), yubB2 (BLi03290); undecaprenyl-diphosphatase: bcrC (BLi03881).
  UDP-N-acetyl-D-glucosamine + di-trans,poly-cis-Undecaprenyl phosphate => beta-GlcNAc-P-undecaprenol. UDP-N-acetyl-D-glucosamine + di-trans,poly-cis-Undecaprenyl phosphate <=> UDP + beta-GlcNAc-P-undecaprenol (R12808). Catalysed by lipoteichoic acid polyisoprenyl-phosphate beta-N-acetylglucosaminyltransferase: csbB (BLi00881).
  beta-GlcNAc-P-undecaprenol + Polyglycerolphosphate lipoteichoic acid => (DAG)1 (Glc)2 (GlcNAc)1 (Gro)2 (*)1 (P)2. n beta-GlcNAc-P-undecaprenol + Polyglycerolphosphate lipoteichoic acid <=> n di-trans,poly-cis-Undecaprenyl phosphate + G13185 (R12811). Catalysed by lipoteichoic acid glycosylation protein: yfhO (BLi00883).
  D-Alanine + (DAG)1 (Glc)2 (GlcNAc)1 (Gro)2 (*)1 (P)2 => (Ala)1 (DAG)1 (Glc)2 (GlcNAc)1 (Gro)2 (*)1 (P)2. ATP + D-Alanine + G13185 <=> AMP + Diphosphate + G13186 (R12812, EC 6.1.1.13). Catalysed by D-alanine--poly(phosphoribitol) ligase subunit 1: dltA (BLi04080); membrane protein involved in D-alanine export: dltB (BLi04081); D-alanine transfer protein: dltD (BLi04083); D-alanine--poly(phosphoribitol) ligase subunit 2: dltC (BLi04082).
  D-Alanine + (DAG)1 (Gal)2 (Glc)1 (Gro)2 (*)1 (P)2 => (Ala)1 (DAG)1 (Gal)2 (Glc)1 (Gro)2 (*)1 (P)2. ATP + D-Alanine + G13192 <=> AMP + Diphosphate + G13193 (R12904, EC 6.1.1.13). Catalysed by D-alanine--poly(phosphoribitol) ligase subunit 1: dltA; membrane protein involved in D-alanine export: dltB; D-alanine transfer protein: dltD; D-alanine--poly(phosphoribitol) ligase subunit 2: dltC.
  UDP-N-acetyl-D-glucosamine + di-trans,poly-cis-Undecaprenyl phosphate => N-Acetyl-alpha-D-glucosaminyl-diphospho-ditrans,octacis-undecaprenol. UDP-N-acetyl-D-glucosamine + di-trans,poly-cis-Undecaprenyl phosphate <=> N-Acetyl-alpha-D-glucosaminyl-diphospho-ditrans,octacis-undecaprenol + UMP (R12859, EC 2.7.8.33). Catalysed by UDP-GlcNAc:undecaprenyl-phosphate/decaprenyl-phosphate GlcNAc-1-phosphate transferase: tagO (BLi03798).
  N-Acetyl-alpha-D-glucosaminyl-diphospho-ditrans,octacis-undecaprenol + UDP-N-acetyl-D-mannosamine => N-Acetyl-beta-D-mannosaminyl-(1->4)-N-acetyl-alpha-D-glucosaminyl-diphospho-ditrans,octacis-undecaprenol. UDP-N-acetyl-D-mannosamine + N-Acetyl-alpha-D-glucosaminyl-diphospho-ditrans,octacis-undecaprenol <=> N-Acetyl-beta-D-mannosaminyl-(1->4)-N-acetyl-alpha-D-glucosaminyl-diphospho-ditrans,octacis-undecaprenol + UDP (R06129, EC 2.4.1.187). Catalysed by N-acetylglucosaminyldiphosphoundecaprenol N-acetyl-beta-D-mannosaminyltransferase: tagA (BLi03819).
  N-Acetyl-beta-D-mannosaminyl-(1->4)-N-acetyl-alpha-D-glucosaminyl-diphospho-ditrans,octacis-undecaprenol + CDP-glycerol => 4-O-[(2R)-1-Glycerophospho]-N-acetyl-beta-D-mannosaminyl-(1->4)-N-acetyl-alpha-D-glucosaminyl-diphospho-ditrans,octacis-undecaprenol. CDP-glycerol + N-Acetyl-beta-D-mannosaminyl-(1->4)-N-acetyl-alpha-D-glucosaminyl-diphospho-ditrans,octacis-undecaprenol <=> CMP + 4-O-[(2R)-1-Glycerophospho]-N-acetyl-beta-D-mannosaminyl-(1->4)-N-acetyl-alpha-D-glucosaminyl-diphospho-ditrans,octacis-undecaprenol (R12860, EC 2.7.8.44). Catalysed by teichoic acid glycerol-phosphate primase: tagB (BLi03820).
  CDP-glycerol + 4-O-[(2R)-1-Glycerophospho]-N-acetyl-beta-D-mannosaminyl-(1->4)-N-acetyl-alpha-D-glucosaminyl-diphospho-ditrans,octacis-undecaprenol => PolyGroP-WTA. n CDP-glycerol + 4-O-[(2R)-1-Glycerophospho]-N-acetyl-beta-D-mannosaminyl-(1->4)-N-acetyl-alpha-D-glucosaminyl-diphospho-ditrans,octacis-undecaprenol <=> n CMP + PolyGroP-WTA (R12861, EC 2.7.8.12). Catalysed by CDP-glycerol glycerophosphotransferase: BLi03816, tagF (BLi03817).
  D-Alanine + alpha-Glycosylated WTA => (Ala)1 (Glc)1 (GlcNAc)1 (Gro)2 (ManNAc)1 (*)1 (P)2 (PP-Und)1. ATP + D-Alanine + alpha-Glycosylated WTA <=> AMP + Diphosphate + G13180 (R12863, EC 6.1.1.13). Catalysed by D-alanine--poly(phosphoribitol) ligase subunit 1: dltA; membrane protein involved in D-alanine export: dltB; D-alanine transfer protein: dltD; D-alanine--poly(phosphoribitol) ligase subunit 2: dltC.
  D-Alanine + beta-Glycosylated WTA => (Ala)1 (Glc)1 (GlcNAc)1 (Gro)1 (ManNAc)1 (Rib-ol)2 (*)1 (P)3 (PP-Und)1. ATP + D-Alanine + beta-Glycosylated WTA <=> AMP + Diphosphate + G13171 (R12867, EC 6.1.1.13). Catalysed by D-alanine--poly(phosphoribitol) ligase subunit 1: dltA; membrane protein involved in D-alanine export: dltB; D-alanine transfer protein: dltD; D-alanine--poly(phosphoribitol) ligase subunit 2: dltC.
  D-Alanine + alpha-O-GlcNAcylated WTA => (Ala)1 (GlcNAc)2 (Gro)2 (ManNAc)1 (Rib-ol)1 (*)1 (P)3 (PP-Und)1. ATP + D-Alanine + alpha-O-GlcNAcylated WTA <=> AMP + Diphosphate + G13175 (R12871, EC 6.1.1.13). Catalysed by D-alanine--poly(phosphoribitol) ligase subunit 1: dltA; membrane protein involved in D-alanine export: dltB; D-alanine transfer protein: dltD; D-alanine--poly(phosphoribitol) ligase subunit 2: dltC.
  D-Alanine + beta-O-GlcNAcylated WTA => (Ala)1 (GlcNAc)2 (Gro)2 (ManNAc)1 (Rib-ol)1 (*)1 (P)3 (PP-Und)1. ATP + D-Alanine + beta-O-GlcNAcylated WTA <=> AMP + Diphosphate + G13177 (R12873, EC 6.1.1.13). Catalysed by D-alanine--poly(phosphoribitol) ligase subunit 1: dltA; membrane protein involved in D-alanine export: dltB; D-alanine transfer protein: dltD; D-alanine--poly(phosphoribitol) ligase subunit 2: dltC.
  D-Alanine + (GlcNAc)2 (Gro)2 (ManNAc)1 (Rib-ol)1 (*)1 (P)3 (PP-Und)1 => (Ala)1 (GlcNAc)2 (Gro)2 (ManNAc)1 (Rib-ol)1 (*)1 (P)3 (PP-Und)1. ATP + D-Alanine + G13178 <=> AMP + Diphosphate + G13179 (R12875, EC 6.1.1.13). Catalysed by D-alanine--poly(phosphoribitol) ligase subunit 1: dltA; membrane protein involved in D-alanine export: dltB; D-alanine transfer protein: dltD; D-alanine--poly(phosphoribitol) ligase subunit 2: dltC.
  UDP-D-glucose + 1,2-Diacyl-sn-glycerol => beta-Glc-DAG. UDP-D-glucose + 1,2-Diacyl-sn-glycerol <=> UDP + beta-Glc-DAG (R12898, EC 2.4.1.315). Catalysed by processive 1,2-diacylglycerol beta-glucosyltransferase: ugtP (BLi02330), ykoN (BLi03287).
  UDP-D-glucose + beta-Glc-DAG => Glc2-DAG. UDP-D-glucose + beta-Glc-DAG <=> UDP + Glc2-DAG (R12899, EC 2.4.1.315). Catalysed by processive 1,2-diacylglycerol beta-glucosyltransferase: ugtP, ykoN.
  Phosphatidylglycerol + Glc2-DAG => GroP-Glc2DAG. Phosphatidylglycerol + Glc2-DAG <=> 1,2-Diacyl-sn-glycerol + GroP-Glc2DAG (R12900, EC 2.7.8.20). Catalysed by lipoteichoic acid synthase: ltaS1 (BLi00793), yqgS (BLi02659), BLi03526, ltaS2 (BLi04159).
  Phosphatidylglycerol + GroP-Glc2DAG => Polyglycerolphosphate lipoteichoic acid. n Phosphatidylglycerol + GroP-Glc2DAG <=> n 1,2-Diacyl-sn-glycerol + Polyglycerolphosphate lipoteichoic acid (R12901). Catalysed by lipoteichoic acid synthase: ltaS1, yqgS, BLi03526, ltaS2.
  Phosphatidylglycerol + GroP-Gal-Glc-DAG => Polyglycerolphosphate lipoteichoic acid. n Phosphatidylglycerol + GroP-Gal-Glc-DAG <=> n 1,2-Diacyl-sn-glycerol + Polyglycerolphosphate lipoteichoic acid (R12813). Catalysed by lipoteichoic acid synthase: ltaS1, yqgS, BLi03526, ltaS2.

Other genes on the map:
  BLi00514: putative extracellular protein [K01005; EC 2.7.8.-]
  lytR1 (BLi02450): membrane-bound transcriptional regulator LytR [K01005; EC 2.7.8.-]
  yvhJ (BLi03796): putative transcriptional regulator YvhJ [K01005; EC 2.7.8.-]
  lytR2 (BLi03811): membrane-bound transcriptional regulator LytR [K01005; EC 2.7.8.-]
  ywtF (BLi03833): putative cell envelope transcriptional attenuator YwtF [K01005; EC 2.7.8.-]
